Threonine and Homoserine Biosynthesis in Neisseria gonorrhoeae FA 1090
Subsystem of Neisseria gonorrhoeae FA 1090 SEED model (ModelSEED/ProjectNotebooks), a genome-scale metabolic model of Neisseria gonorrhoeae FA 1090. It holds 4 reactions and 4 genes.

1. ATP:L-aspartate 4-phosphotransferase, EC 2.7.2.4
   ATP + L-Aspartate + H+ <-> ADP + 4-Phospho-L-aspartate  (cytosol)
   Genes: peg.468

2. L-Aspartate-4-semialdehyde:NADP+ oxidoreductase (phosphorylating), EC 1.2.1.11
   NADPH + 4-Phospho-L-aspartate -> NADP + Phosphate + L-Aspartate4-semialdehyde  (cytosol)
   Genes: peg.1868

3. L-Homoserine:NAD+ oxidoreductase, EC 1.1.1.3
   NAD + L-Homoserine <-> NADH + H+ + L-Aspartate4-semialdehyde  (cytosol)
   Genes: peg.938

4. O-Phospho-L-homoserine phospho-lyase (adding water), EC 4.2.3.1
   H2O + O-Phospho-L-homoserine -> Phosphate + H+ + L-Threonine  (cytosol)
   Genes: peg.680